A KEGG organism pathway
Organism: Streptococcus nasisuis ZY1909104
Genes are placed on KEGG's reference pathway by orthology. The organism may not use every step.
Only part of this genome's gene assignments is listed here.

Reaction sequence 1 (genes listed for only part of it):
1. beta-D-Glucose 6-phosphate <=> D-Glucono-1,5-lactone 6-phosphate. Reaction R02736 or R10907.
2. D-Glucono-1,5-lactone 6-phosphate <=> 6-Phospho-D-gluconate. Reaction R02035.
3. 6-Phospho-D-gluconate <=> D-Ribulose 5-phosphate. 6-Phospho-D-gluconate + NADP+ <=> D-Ribulose 5-phosphate + CO2 + NADPH + H+ (R01528, EC 1.1.1.44). Catalysed by 6-phosphogluconate dehydrogenase: gndA (AB1F57_11260). Alternatively: 6-Phospho-D-gluconate + NAD+ <=> D-Ribulose 5-phosphate + CO2 + NADH + H+ (R10221, EC 1.1.1.343). Catalysed by 6-phosphogluconate dehydrogenase: gndA.

Further reactions:
- Acetaldehyde <=> Acetyl-CoA. Acetaldehyde + CoA + NAD+ <=> Acetyl-CoA + NADH + H+ (R00228, EC 1.2.1.10). Catalysed by acetaldehyde dehydrogenase / alcohol dehydrogenase: adhE (AB1F57_02475).
- D-Glyceraldehyde 3-phosphate <=> Glycerone phosphate (R01015, EC 5.3.1.1). Catalysed by triosephosphate isomerase (TIM): tpiA (AB1F57_03615).
- Pyruvate <=> Phosphoenolpyruvate. ATP + Pyruvate <=> ADP + Phosphoenolpyruvate (R00200, EC 2.7.1.40). Catalysed by pyruvate kinase: pyk (AB1F57_05865).
- Pyruvate <=> Acetyl-CoA. Pyruvate + CoA + NAD+ <=> Acetyl-CoA + CO2 + NADH + H+ (R00209, EC 1.2.1.104). Catalysed by dihydrolipoyl dehydrogenase: lpdA (AB1F57_11100).
- 2-Oxoglutarate <=> Succinyl-CoA. 2-Oxoglutarate + CoA + NAD+ <=> Succinyl-CoA + CO2 + NADH + H+ (R08549, EC 1.2.1.105). Catalysed by dihydrolipoyl dehydrogenase: lpdA.
- Ethanol <=> Acetaldehyde. Ethanol + NAD+ <=> Acetaldehyde + NADH + H+ (R00754, EC 1.1.1.1). Catalysed by acetaldehyde dehydrogenase / alcohol dehydrogenase: adhE.
- Butanal <=> Butanoyl-CoA. Butanal + CoA + NAD+ <=> Butanoyl-CoA + NADH + H+ (R01172, EC 1.2.1.10). Catalysed by acetaldehyde dehydrogenase / alcohol dehydrogenase: adhE.
- 2,3,4,5-Tetrahydrodipicolinate <=> (2S,4S)-4-Hydroxy-2,3,4,5-tetrahydrodipicolinate. 2,3,4,5-Tetrahydrodipicolinate + NAD+ + H2O <=> (2S,4S)-4-Hydroxy-2,3,4,5-tetrahydrodipicolinate + NADH + H+ (R04198, EC 1.17.1.8). Catalysed by 4-hydroxy-tetrahydrodipicolinate reductase: dapB (AB1F57_07440).
- 2,3,4,5-Tetrahydrodipicolinate <=> (2S,4S)-4-Hydroxy-2,3,4,5-tetrahydrodipicolinate. 2,3,4,5-Tetrahydrodipicolinate + NADP+ + H2O <=> (2S,4S)-4-Hydroxy-2,3,4,5-tetrahydrodipicolinate + NADPH + H+ (R04199, EC 1.17.1.8). Catalysed by 4-hydroxy-tetrahydrodipicolinate reductase: dapB.
- 2,3,4,5-Tetrahydrodipicolinate <=> N-Succinyl-2-L-amino-6-oxoheptanedioate. Succinyl-CoA + 2,3,4,5-Tetrahydrodipicolinate + H2O <=> CoA + N-Succinyl-2-L-amino-6-oxoheptanedioate (R04365, EC 2.3.1.117). Catalysed by 2,3,4,5-tetrahydropyridine-2,6-dicarboxylate N-succinyltransferase: dapD (AB1F57_12255).
- trans-3-Chloro-2-propene-1-ol <=> trans-3-Chloroallyl aldehyde. trans-3-Chloro-2-propene-1-ol + NAD+ <=> trans-3-Chloroallyl aldehyde + NADH + H+ (R05233, EC 1.1.1.1). Catalysed by acetaldehyde dehydrogenase / alcohol dehydrogenase: adhE.
- cis-3-Chloro-2-propene-1-ol <=> cis-3-Chloroallyl aldehyde. cis-3-Chloro-2-propene-1-ol + NAD+ <=> cis-3-Chloroallyl aldehyde + NADH + H+ (R05234, EC 1.1.1.1). Catalysed by acetaldehyde dehydrogenase / alcohol dehydrogenase: adhE.
- 1-Hydroxymethylnaphthalene <=> 1-Naphthaldehyde. 1-Hydroxymethylnaphthalene + NAD+ <=> 1-Naphthaldehyde + NADH + H+ (R06917, EC 1.1.1.1). Catalysed by acetaldehyde dehydrogenase / alcohol dehydrogenase: adhE.
- (2-Naphthyl)methanol <=> 2-Naphthaldehyde. (2-Naphthyl)methanol + NAD+ <=> 2-Naphthaldehyde + NADH + H+ (R06927, EC 1.1.1.1). Catalysed by acetaldehyde dehydrogenase / alcohol dehydrogenase: adhE.

Name of this pathway: Microbial metabolism in diverse environments - Streptococcus nasisuis ZY1909104
KEGG pathway snas01120
Class: Pathway map
